Cofactor and Prosthetic Group Biosynthesis in Corynebacterium glutamicum ATCC 13032
Subsystem of iCW773 (notblank/sys-Bio-Cobra), a genome-scale metabolic model of Corynebacterium glutamicum ATCC 13032. It holds 109 reactions and 114 genes.
The model file names no subsystems; reactions are grouped by the subsystem or pathway that their identifiers have in BiGG, VMH, KEGG or MetaCyc, so a group may be only a fragment of its pathway.

1. acyl-carrier protein synthase, EC 2.7.8.7
   apoprotein + CoA → acyl carrier protein + H+ + Adenosine 3',5'-bisphosphate  (cytosol)
   Genes: cg2738 or cg2969 or cg3179 Closed in the default model.

2. 4-amino-4-deoxychorismate synthase, EC 2.6.1.85
   chorismate + L-Glutamine → 4-amino-4-deoxychorismate + L-Glutamate  (cytosol)
   Genes: cg1134 Closed in the default model.

3. 4-aminobenzoate synthase, EC 4.1.3.38
   4-amino-4-deoxychorismate → 4-Aminobenzoate + H+ + Pyruvate  (cytosol)
   Genes: cg2851 Closed in the default model.

4. dihydropteroate synthase, EC 2.5.1.15
   4-Aminobenzoate + 6-hydroxymethyl-dihydropterin pyrophosphate → Dihydropteroate + Diphosphate  (cytosol)
   Genes: cg1262 and cg2982 Closed in the default model.

5. dihydrofolate synthase, EC 6.3.2.12, 6.3.2.17
   ATP + Dihydropteroate + L-Glutamate → ADP + 7,8-Dihydrofolate + H+ + Phosphate  (cytosol)
   Genes: cg2608 Closed in the default model.

6. dihydrofolate reductase, EC 1.5.1.3
   7,8-Dihydrofolate + H+ + NADPH ⇌ NADP+ + 5,6,7,8-Tetrahydrofolate  (cytosol)
   Genes: cg0965

7. 1-deoxy-D-xylulose 5-phosphate synthase, EC 2.2.1.7
   Glyceraldehyde 3-phosphate + H+ + Pyruvate → CO2 + 1-deoxy-D-xylulose 5-phosphate  (cytosol)
   Genes: cg2083

8. 1-deoxy-D-xylulose reductoisomerase, EC 1.1.1.267
   1-deoxy-D-xylulose 5-phosphate + H+ + NADPH → 2-C-methyl-D-erythritol 4-phosphate + NADP+  (cytosol)
   Genes: cg2208

9. 2-C-methyl-D-erythritol 4-phosphate cytidylyltransferase, EC 2.7.7.60
   2-C-methyl-D-erythritol 4-phosphate + CTP + H+ → 4-(cytidine 5'-diphospho)-2-C-methyl-D-erythritol + Diphosphate  (cytosol)
   Genes: cg2945

10. 4-(cytidine 5'-diphospho)-2-C-methyl-D-erythritol kinase, EC 2.7.1.148
   4-(cytidine 5'-diphospho)-2-C-methyl-D-erythritol + ATP → 2-phospho-4-(cytidine 5'-diphospho)-2-C-methyl-D-erythritol + ADP + H+  (cytosol)
   Genes: cg1039

11. 2-C-methyl-D-erythritol 2,4-cyclodiphosphate synthase, EC 4.6.1.12
   2-phospho-4-(cytidine 5'-diphospho)-2-C-methyl-D-erythritol → 2-C-methyl-D-erythritol 2,4-cyclodiphosphate + CMP  (cytosol)
   Genes: cg2944

12. 2C-methyl-D-erythritol 2,4 cyclodiphosphate dehydratase
   2-C-methyl-D-erythritol 2,4-cyclodiphosphate + NADH → 1-hydroxy-2-methyl-2-(E)-butenyl 4-diphosphate + H2O + NAD+  (cytosol)
   Genes: cg2206

13. 1-hydroxy-2-methyl-2-(E)-butenyl 4-diphosphate reductase (dmpp), EC 1.17.1.2
   1-hydroxy-2-methyl-2-(E)-butenyl 4-diphosphate + H+ + NADH → Dimethylallyl diphosphate + H2O + NAD+  (cytosol)
   Genes: cg1164

14. dimethylallyltranstransferase, EC 2.5.1.1
   Dimethylallyl diphosphate + Isopentenyl diphosphate → Geranyl diphosphate + Diphosphate  (cytosol)
   Genes: cg0723 and cg2384

15. geranyltranstransferase, EC 2.5.1.10
   Geranyl diphosphate + Isopentenyl diphosphate → Farnesyl diphosphate + Diphosphate  (cytosol)
   Genes: cg0723 or cg2784

16. Octaprenyl pyrophosphate synthase, EC 2.5.1.90
   Farnesyl diphosphate + 5 Isopentenyl diphosphate → all-trans-Octaprenyl diphosphate + 5 Diphosphate  (cytosol)
   Genes: cg0559 Closed in the default model.

17. Undecaprenyl diphosphate synthase, EC 2.5.1, 2.5.1.31, 2.5.1.
   Farnesyl diphosphate + 8 Isopentenyl diphosphate → 8 Diphosphate + Undecaprenyl diphosphate  (cytosol)
   Genes: cg2508

18. isopentenyl-diphosphate D-isomerase, EC 5.3.3.2
   Isopentenyl diphosphate ⇌ Dimethylallyl diphosphate  (cytosol)
   Genes: cg2531

19. 1-hydroxy-2-methyl-2-(E)-butenyl 4-diphosphate reductase (ipdp), EC 1.17.1.2
   1-hydroxy-2-methyl-2-(E)-butenyl 4-diphosphate + H+ + NADH → H2O + Isopentenyl diphosphate + NAD+  (cytosol)
   Genes: cg1164

20. gamma-glutamylcysteine synthetase, EC 6.3.2.2
   ATP + L-Cysteine + L-Glutamate → ADP + Gamma-L-Glutamyl-L-cysteine + H+ + Phosphate  (cytosol)
   Genes: cg3031 Closed in the default model.

21. O-Phospho-4-hydroxy-L-threonine:2-oxoglutarate aminotransferase, EC 2.6.1.52
   L-Glutamate + 2-Oxo-3-hydroxy-4-phosphobutanoate → 2-Oxoglutarate + O-Phospho-4-hydroxy-L-threonine  (cytosol)
   Genes: cg0948 Closed in the default model.

22. 2-succinyl-5-enolpyruvyl-6-hydroxy-3-cyclohexene-1-carboxylate synthase, EC 2.2.1.9
   2-Oxoglutarate + H+ + Isochorismate → 2-succinyl-5-enolpyruvyl-6-hydroxy-3-cyclohexene-1-carboxylate + CO2  (cytosol)
   Genes: cg0552 Closed in the default model.

23. glutamyl-tRNA synthetase, EC 6.1.1, 6.1.1.17, 6.1.1.24
   ATP + L-Glutamate + tRNA (Glu) → AMP + L-Glutamyl-tRNA(Glu) + Diphosphate  (cytosol)
   Genes: (cg0289 and cg1463) and (cgtRNA_3554 or cgtRNA_3556 or cgtRNA_3557 or cgtRNA_3584)

24. glutamyl-tRNA reductase, EC 1.2.1.70
   L-Glutamyl-tRNA(Glu) + H+ + NADPH → L-Glutamate 1-semialdehyde + NADP+ + tRNA (Glu)  (cytosol)
   Genes: cg0417

25. glutamate-1-semialdehyde aminotransferase, EC 5.4.3.8
   L-Glutamate 1-semialdehyde → 5-Amino-4-oxopentanoate  (cytosol)
   Genes: cg0518

26. porphobilinogen synthase, EC 4.2.1.24
   2 5-Amino-4-oxopentanoate → 2 H2O + H+ + Porphobilinogen  (cytosol)
   Genes: cg0512

27. hydroxymethylbilane synthase, EC 2.5.1.61, 4.3.1.8
   H2O + 4 Porphobilinogen → Hydroxymethylbilane + 4 Ammonium  (cytosol)
   Genes: cg0498

28. uroporphyrinogen-III synthase, EC 4.2.1.75
   Hydroxymethylbilane → H2O + Uroporphyrinogen III  (cytosol)
   Genes: cg0510

29. uroporphyrinogen methyltransferase, EC 2.1.1.107
   2 S-Adenosyl-L-methionine + Uroporphyrinogen III → 2 S-Adenosyl-L-homocysteine + dihydrosirohydrochlorin（precorrin 2） + H+  (cytosol)
   Genes: cg0510 or cg2189 Closed in the default model.

30. uroporphyrinogen decarboxylase (uroporphyrinogen III), EC 4.1.1.37
   4 H+ + Uroporphyrinogen III → 4 CO2 + Coproporphyrinogen III  (cytosol)
   Genes: cg0516

31. coproporphyrinogen oxidase (O2 required), EC 1.3.3.3
   Coproporphyrinogen III + 2 H+ + O2 → 2 CO2 + 2 H2O + Protoporphyrinogen IX  (cytosol)

32. protoporphyrinogen oxidase (aerobic), EC 1.3.3.4
   1.5 O2 + Protoporphyrinogen IX → 3 H2O + Protoporphyrin  (cytosol)
   Genes: cg0517

33. Ferrochelatase, EC 4.99.1.1
   Fe2+ + Protoporphyrin → 2 H+ + Protoheme  (cytosol)
   Genes: cg1734 and cg2874

34. protoporphyrinogen oxidase (anaerobic), EC 1.3.3.4
   3 Fumarate + Protoporphyrinogen IX → Protoporphyrin + 3 Succinate  (cytosol)
   Genes: cg0517

35. Oxygen Independent coproporphyrinogen-III oxidase, EC 1.3.98.3, 1.3.99.22
   2 S-Adenosyl-L-methionine + Coproporphyrinogen III → 2 CO2 + 2 5'-Deoxyadenosine + 2 L-Methionine + Protoporphyrinogen IX  (cytosol)
   Genes: cg2517 Closed in the default model.

36. Adenosyl cobinamide kinase, EC 2.7.1.156
   Adenosyl cobinamide + ATP → Adenosyl cobinamide phosphate + ADP + H+  (cytosol)
   Genes: cg2413 Closed in the default model.

37. Adenosyl cobinamide phosphate guanyltransferase, EC 2.7.7.62
   Adenosyl cobinamide phosphate + GTP + H+ → Adenosine-GDP-cobinamide + Diphosphate  (cytosol)
   Genes: cg2413 Closed in the default model.

38. Adenosylcobalamin 5'-phosphate synthase, EC 2.7.8.26
   Adenosine-GDP-cobinamide + N1-(alpha-D-ribosyl)-5,6-dimethylbenzimidazole → Adenosylcobalamin + GMP + H+  (cytosol)
   Genes: cg0299 and cg2415 Closed in the default model.

39. adenosylmethionine-8-amino-7-oxononanoate transaminase, EC 2.6.1.62
   8-Amino-7-oxononanoate + S-Adenosyl-L-methionine → S-Adenosyl-4-methylthio-2-oxobutanoate + 7,8-Diaminononanoate  (cytosol)
   Genes: cg2885 Closed in the default model.

40. dethiobiotin synthase, EC 6.3.3.3
   ATP + CO2 + 7,8-Diaminononanoate → ADP + Dethiobiotin + 3 H+ + Phosphate  (cytosol)
   Genes: cg2886 Closed in the default model.

41. Biotin synthase, EC 2.8.1.6
   S-Adenosyl-L-methionine + Dethiobiotin + Sulfur → Biotin + 5'-Deoxyadenosine + H+ + L-Methionine  (cytosol)
   Genes: cg0095 Closed in the default model.

42. S-adenosylmethione:2-demthylmenaquinole methyltransferase (menaquinone 8), EC 2.1.1.163
   2-Demethylmenaquinol 8 + S-Adenosyl-L-methionine → S-Adenosyl-L-homocysteine + H+ + Menaquinol 8  (cytosol)
   Genes: cg0556 Closed in the default model.

43. aspartate 1-decarboxylase, EC 4.1.1.11, 4.1.1.15
   L-Aspartate + H+ → beta-Alanine + CO2  (cytosol)
   Genes: cg0172

44. pantothenate synthase, EC 6.3.2.1
   beta-Alanine + ATP + (R)-Pantoate → AMP + H+ + (R)-Pantothenate + Diphosphate  (cytosol)
   Genes: cg0148 and cg2975

45. pantothenate kinase, EC 2.7.1.33
   ATP + (R)-Pantothenate → D-4'-Phosphopantothenate + ADP + H+  (cytosol)
   Genes: cg1132

46. phosphopantothenate-cysteine ligase, EC 6.3.2.5
   D-4'-Phosphopantothenate + CTP + L-Cysteine → N-((R)-4-Phosphopantothenoyl)-L-cysteine + CMP + H+ + Diphosphate  (cytosol)
   Genes: cg1807

47. phosphopantothenoylcysteine decarboxylase, EC 4.1.1.36
   N-((R)-4-Phosphopantothenoyl)-L-cysteine + H+ → CO2 + Pantetheine 4'-phosphate  (cytosol)
   Genes: cg1807

48. pantetheine-phosphate adenylyltransferase, EC 2.7.7.3
   ATP + H+ + Pantetheine 4'-phosphate → Dephospho-CoA + Diphosphate  (cytosol)
   Genes: cg1501

49. dephospho-CoA kinase, EC 2.7.1.24
   ATP + Dephospho-CoA → ADP + CoA + H+  (cytosol)
   Genes: cg1538

50. L-aspartate oxidase, EC 1.5.99
   L-Aspartate + Fumarate → H+ + Iminoaspartate + Succinate  (cytosol)

51. quinolinate synthase, EC 2.5.1.72
   Dihydroxyacetone phosphate + Iminoaspartate → 2 H2O + Phosphate + Quinolinate  (cytosol)
   Genes: cg1216

52. nicotinate-nucleotide diphosphorylase (carboxylating), EC 2.4.2.19
   2 H+ + 5-Phospho-alpha-D-ribose 1-diphosphate + Quinolinate → CO2 + Nicotinate D-ribonucleotide + Diphosphate  (cytosol)
   Genes: cg1215

53. Nicotinate-nucleotide dimethylbenzimidazole phosphoribosyltransferase, EC 2.4.2.21
   5,6-Dimethylbenzimidazole + Nicotinate D-ribonucleotide → N1-(5-Phospho-alpha-D-ribosyl)-5,6-dimethylbenzimidazole + H+ + Nicotinate  (cytosol)
   Genes: cg2414 Closed in the default model.

54. alpha-ribazole 5-phosphate phosphatase, EC 3.1.3.73
   N1-(5-Phospho-alpha-D-ribosyl)-5,6-dimethylbenzimidazole + H2O → Phosphate + N1-(alpha-D-ribosyl)-5,6-dimethylbenzimidazole  (cytosol)
   Genes: cg0745 Closed in the default model.

55. nicotinic acid mononucleotide pyrophosphorylase, EC 6.3.4.21
   ATP + H2O + Nicotinate + 5-Phospho-alpha-D-ribose 1-diphosphate → ADP + Nicotinate D-ribonucleotide + Phosphate + Diphosphate  (cytosol)
   Genes: cg2774 Closed in the default model.

56. cyclic pyranopterin monophosphate synthase, EC 4.1.99.18
   GTP + H2O → Cyclic pyranopterin monophosphate + Diphosphate  (cytosol)
   Genes: cg1352 or cg0259 Closed in the default model.

57. molybdopterin synthase
   Cyclic pyranopterin monophosphate + Cu2+ + 2 MoaD Protein with thiocarboxylate → 5 H+ + 2 MoaD Protein with carboxylate + Molybdopterin  (cytosol)
   Genes: cg0258 Closed in the default model.

58. molybdopterin synthase sulfurylase
   ATP + H+ + MoaD Protein with carboxylate → MoaD Protein with bound AMP + Diphosphate  (cytosol)
   Genes: cg0257 Closed in the default model.

59. molybdopterin adenylyltransferase, EC 2.7.7.75
   ATP + H+ + Molybdopterin → Adenylated molybdopterin + Diphosphate  (cytosol)
   Genes: cg1346 Closed in the default model.

60. bis-molybdenum cofactor synthase
   Molybdenum cofactor + Adenylated molybdopterin → AMP + Bis-molybdenum cofactor + Cu2+  (cytosol)
   Genes: cg0261 or cg1005 or cg1351 Closed in the default model.

61. tungsten bispterin cofactor synthase
   Adenylated molybdopterin + Tungsten binding cofactor → AMP + Tungsten bispterin cofactor + Cu2+  (cytosol)
   Genes: cg0261 or cg1005 or cg1351 Closed in the default model.

62. molybdenum cofactor synthase
   2 H+ + Molybdate + Adenylated molybdopterin → AMP + Cu2+ + H2O + Molybdenum cofactor  (cytosol)
   Genes: cg0261 or cg1005 or cg1351 Closed in the default model.

63. tungsten pterin cofactor synthase
   2 H+ + Adenylated molybdopterin + tungstate → AMP + Cu2+ + H2O + Tungsten binding cofactor  (cytosol)
   Genes: cg0261 or cg1005 or cg1351 Closed in the default model.

64. 3,4-Dihydroxy-2-butanone-4-phosphate synthase, EC 4.1.99.12
   D-Ribulose 5-phosphate → 3,4-dihydroxy-2-butanone 4-phosphate + Formate + H+  (cytosol)
   Genes: cg1798 Closed in the default model.

65. riboflavin synthase, EC 2.5.1.78, 2.5.1.9
   4-(1-D-Ribitylamino)-5-aminouracil + 3,4-dihydroxy-2-butanone 4-phosphate → 6,7-Dimethyl-8-(1-D-ribityl)lumazine + 2 H2O + Phosphate  (cytosol)
   Genes: cg1797 Closed in the default model.

66. riboflavin synthase, EC 2.5.1.9
   2 6,7-Dimethyl-8-(1-D-ribityl)lumazine → 4-(1-D-Ribitylamino)-5-aminouracil + Riboflavin  (cytosol)
   Genes: cg1799 Closed in the default model.

67. riboflavin kinase, EC 2.7.1.26
   ATP + Riboflavin → ADP + FMN + H+  (cytosol)
   Genes: cg2169 Closed in the default model.

68. FMN adenylyltransferase, EC 2.7.7.2
   ATP + FMN + H+ → FAD + Diphosphate  (cytosol)
   Genes: cg2169 Closed in the default model.

69. 4-amino-2-methyl-5-phosphomethylpyrimidine synthetase
   4-Amino-2-methyl-5-phosphomethylpyrimidine + 2 Formate + 3 H+ + NADH → 5-amino-1-(5-phospho-D-ribosyl)imidazole + H2O + NAD+  (cytosol)
   Genes: cg1476

70. diaminohydroxyphosphoribosylaminopryrimidine deaminase (25drapp), EC 3.5.4.26
   2,5-Diamino-6-(ribosylamino)-4-(3H)-pyrimidinone 5'-phosphate + H2O + H+ → 5-Amino-6-(5'-phosphoribosylamino)uracil + Ammonium  (cytosol)
   Genes: cg1800 or cg2076 Closed in the default model.

71. GDP diphosphokinase, EC 2.7.6.5
   ATP + GDP → AMP + H+ + Guanosine 3',5'-bis(diphosphate)  (cytosol)
   Genes: cg1330

72. guanosine-3',5'-bis(diphosphate) 3'-diphosphatase, EC 3.1.7.2
   H2O + Guanosine 3',5'-bis(diphosphate) → GDP + Diphosphate  (cytosol)
   Genes: cg1861

73. glutathione oxidoreductase, EC 1.8.1.7
   Oxidized glutathione + H+ + NADPH → 2 Reduced glutathione + NADP+  (cytosol)
   Genes: cg2194 Closed in the default model.

74. glutathione hydralase, EC 3.4.19, 3.4.19.13
   Reduced glutathione + H2O → Cys-Gly + L-Glutamate  (cytosol)
   Genes: cg1090 Closed in the default model.

75. GTP cyclohydrolase I, EC 3.5.4.16
   GTP + H2O → 2-Amino-4-hydroxy-6-(erythro-1,2,3-trihydroxypropyl)dihydropteridine triphosphate + Formate + H+  (cytosol)
   Genes: cg2983 Closed in the default model.

76. dihydroneopterin triphosphate 2'-epimerase, EC 5.1.99.
   2-Amino-4-hydroxy-6-(erythro-1,2,3-trihydroxypropyl)dihydropteridine triphosphate → Dihydromonapterin-triphosphate  (cytosol)
   Genes: cg2981 Closed in the default model.

77. GTP diphosphokinase, EC 2.7.6.5
   ATP + GTP → AMP + Guanosine 3'-diphosphate 5'-triphosphate + H+  (cytosol)
   Genes: cg1861

78. guanosine 3'-diphosphate 5'-triphosphate 3'-diphosphatase, EC 3.1.7.2
   Guanosine 3'-diphosphate 5'-triphosphate + H2O → GTP + Diphosphate  (cytosol)
   Genes: cg1485

79. guanosine-5'-triphosphate,3'-diphosphate diphosphatase, EC 3.6.1.11, 3.6.1.40
   Guanosine 3'-diphosphate 5'-triphosphate + H2O → H+ + Phosphate + Guanosine 3',5'-bis(diphosphate)  (cytosol)
   Genes: cg1115 or cg0448

80. hydroxyethylthiazole kinase, EC 2.7.1.50
   4-Methyl-5-(2-hydroxyethyl)-thiazole + ATP → 4-Methyl-5-(2-phosphoethyl)-thiazole + ADP + H+  (cytosol)
   Genes: cg1655 Closed in the default model.

81. thiamine-phosphate diphosphorylase, EC 2.5.1.3
   2-Methyl-4-amino-5-hydroxymethylpyrimidine diphosphate + 4-Methyl-5-(2-phosphoethyl)-thiazole + H+ → Diphosphate + Thiamin monophosphate  (cytosol)
   Genes: cg1654 or cg2236 or cg0127 Closed in the default model.

82. thiamine-phosphate kinase, EC 2.7.4.16
   ATP + Thiamin monophosphate → ADP + Thiamin diphosphate  (cytosol)
   Genes: cg1495 Closed in the default model.

83. 6-hydroxymethyl-dihydropterin pyrophosphokinase, EC 2.7.6.3
   6-hydroxymethyl dihydropterin + ATP → 6-hydroxymethyl-dihydropterin pyrophosphate + AMP + H+  (cytosol)
   Genes: cg2979 Closed in the default model.

84. isochorismate synthase, EC 5.4.4.2
   chorismate → Isochorismate  (cytosol)
   Genes: cg1462 Closed in the default model.

85. Lipoate-ATP adenylate transferase, EC 2.7.7.63, 6.3.1.20
   ATP + Lipoate → Lipoyl-AMP + Diphosphate  (cytosol)
   Genes: cg1222 Closed in the default model.

86. Lipoyl-adenylate protein ligase
   Lipoyl-AMP → AMP + Lipoate (protein bound)  (cytosol)
   Genes: cg1222 Closed in the default model.

87. Lipoyl(octanoyl) transferase
   H+ + Octanoyl-ACP (n-C8:0ACP) → acyl carrier protein + Octanoate (protein bound)  (cytosol)
   Genes: cg2422 Closed in the default model.

88. Lipoate synthase
   [4Fe-4S] iron-sulfur cluster + 2 S-Adenosyl-L-methionine + H+ + NAD+ + Octanoate (protein bound) → [2Fe-2S] iron-sulfur cluster + 2 5'-Deoxyadenosine + 2 Fe2+ + Lipoate (protein bound) + 2 L-Methionine + NADH  (cytosol)
   Genes: cg2423 Closed in the default model.

89. 3-methyl-2-oxobutanoate hydroxymethyltransferase, EC 2.1.2.11
   3-Methyl-2-oxobutanoate + H2O + 5,10-Methylenetetrahydrofolate → 2-Dehydropantoate + 5,6,7,8-Tetrahydrofolate  (cytosol)
   Genes: cg0149

90. 2-dehydropantoate 2-reductase, EC 1.1.1.169
   2-Dehydropantoate + H+ + NADPH → NADP+ + (R)-Pantoate  (cytosol)
   Genes: cg1239

91. NAD diphosphatase, EC 3.6.1.22, 3.6.1.9
   H2O + NAD+ → AMP + 2 H+ + NMN  (cytosol)
   Genes: cg0888 or cg1401 Closed in the default model.

92. NAD kinase, EC 2.7.1.23
   ATP + NAD+ → ADP + H+ + NADP+  (cytosol)
   Genes: cg1601

93. NADP phosphatase, EC 3.1.3.-, 3.1.3.1, 3.1.3.2
   H2O + NADP+ → NAD+ + Phosphate  (cytosol)
   Genes: cg0360 or cg0495 or cg1303

94. NAD synthase (nh3), EC 6.3.1.5, 6.3.5.1
   ATP + Deamino-NAD+ + Ammonium → AMP + H+ + NAD+ + Diphosphate  (cytosol)
   Genes: cg2792

95. nicotinamidase, EC 3.5.1.19
   H2O + Nicotinamide → Nicotinate + Ammonium  (cytosol)
   Genes: cg2734 Closed in the default model.

96. Octanoate non-lipoylated apo domain ligase
   ATP + H+ + octanoate (n-C8:0) → AMP + Octanoate (protein bound) + Diphosphate  (cytosol)
   Genes: cg1222 Closed in the default model.

97. 2-Octaprenyl-6-methoxy-benzoquinol methylase, EC 2.1.1.201
   2-Octaprenyl-6-methoxy-1,4-benzoquinol + S-Adenosyl-L-methionine → 2-Octaprenyl-3-methyl-6-methoxy- 1,4-benzoquinol + S-Adenosyl-L-homocysteine + H+  (cytosol)
   Genes: cg0556 Closed in the default model.

98. pyridoxamine kinase, EC 2.7.1.35
   ATP + Pyridoxamine → ADP + H+ + Pyridoxamine 5'-phosphate  (cytosol)
   Genes: cg1041 and cg3409 Closed in the default model.

99. pyridoxal kinase, EC 2.7.1.35
   ATP + Pyridoxal → ADP + H+ + Pyridoxal 5'-phosphate  (cytosol)
   Genes: cg1041 and cg3409 Closed in the default model.

100. D-alanine transaminase
   D-Alanine + Pyridoxal 5'-phosphate → Pyridoxamine 5'-phosphate + Pyruvate  (cytosol)
   Genes: cg1133 Closed in the default model.

101. alanine transaminase
   L-Alanine + Pyridoxal 5'-phosphate → Pyridoxamine 5'-phosphate + Pyruvate  (cytosol)
   Genes: cg1133 Closed in the default model.

102. pyridoxine kinase, EC 2.7.1.35
   ATP + Pyridoxine → ADP + H+ + Pyridoxine 5'-phosphate  (cytosol)
   Genes: cg1041 and cg3409 Closed in the default model.

103. o-succinylbenzoate-CoA ligase, EC 6.2.1.26
   ATP + CoA + o-Succinylbenzoate → AMP + Diphosphate + O-Succinylbenzoyl-CoA  (cytosol)
   Genes: cg0533 Closed in the default model.

104. 1,4-dihydroxy-2-napthoyl-CoA synthase
   H+ + O-Succinylbenzoyl-CoA → 1,4-dihydroxy-2-napthoyl-CoA + H2O  (cytosol)
   Genes: cg2548 Closed in the default model.

105. 1,4-dihydroxy-2-napthoyl-CoA thioesterase
   1,4-dihydroxy-2-napthoyl-CoA + H2O → CoA + 1,4-Dihydroxy-2-naphthoate + H+  (cytosol)
   Genes: cg1873 Closed in the default model.

106. naphthoate synthase, EC 4.1.3.36
   O-Succinylbenzoyl-CoA → CoA + 1,4-Dihydroxy-2-naphthoate  (cytosol)
   Genes: cg0548 Closed in the default model.

107. tyrosine lyase, EC 4.1.99.19
   S-Adenosyl-L-methionine + NADPH + L-Tyrosine → P-Cresol + 5'-Deoxyadenosine + Dehydroglycine + H+ + L-Methionine + NADP+  (cytosol)
   Genes: cg2239 Closed in the default model.

108. 2-Methyl-4-amino-5-hydroxymethylpyrimidine diphosphatase
   2-Methyl-4-amino-5-hydroxymethylpyrimidine diphosphate + H2O → 4-Amino-2-methyl-5-phosphomethylpyrimidine + H+ + Phosphate  (cytosol)
   Genes: cg1329

109. phosphomethylpyrimidine kinase, EC 2.7.4.7
   4-Amino-2-methyl-5-phosphomethylpyrimidine + ATP → 2-Methyl-4-amino-5-hydroxymethylpyrimidine diphosphate + ADP  (cytosol)
   Genes: cg1654

Genes: cg1329, cg2413, cg2738, cg2969, cg3179, cg2851, cg1134, cg0299, cg2415, cg1133, cg2885, cg0556, cg1476, cg0172, cg0261, cg1005, cg1351, cg0095, cg1039, cg1352, cg0259, cg2517, cg1798, cg2886, cg0965, cg2608, cg2548, cg1873, cg1800, cg2076, cg1262, cg2982, cg2981, cg0723, cg2384, cg1164, cg1538, cg1239, cg2208, cg2083, cg1734, cg2874, cg2169, cg0518, cg1330, cg1485, cg3031, cg0417, cg2784, cg2194, cg1090, cg2983, cg1115, cg0448, cg1861, cg1655, cg0498, cg2979, cg1462, cg2531, cg1222, cg2422, cg2423, cg2206, cg2944, cg2945, cg0149, cg1346, cg0258, cg0257, cg0888, cg1401, cg1601, cg0360, cg0495, cg1303, cg2792, cg2734, cg2414, cg1215, cg0548, cg0559, cg0948, cg0148, cg2975, cg1654, cg1132, cg0512, cg1807, cg0517, cg1501, cg1041, cg3409, cg1216, cg1797, cg1799, cg0745, cg0552, cg0533, cg1495, cg2236, cg0127, cg2239, cg2508, cg0510, cg2189, cg0516, cg2774, cg0289, cg1463, cgtRNA_3554, cgtRNA_3556, cgtRNA_3557, cgtRNA_3584